octane oxidation in Arabidopsis thaliana
Subsystem of Arabidopsis_thaliana_SEED_model (jordandowell/MetabolicConstraintCobra), a genome-scale metabolic model of Arabidopsis thaliana. It holds 3 reactions and 9 genes.
The model file names no subsystems; reactions are grouped by the subsystem or pathway that their identifiers have in BiGG, VMH, KEGG or MetaCyc, so a group may be only a fragment of its pathway.

1. octanoyl CoA ligase d0 (rxn09444_d0), EC 6.2.1.3
   ATP + CoA + octanoate → PPi + AMP + H+ + Octanoyl-CoA  (stroma_0)
   Genes: AT4G11030 [AT4G11030.1] or LACS2 [AT1G49430.1] or LACS8 [AT2G04350.1] or LACS1 [AT2G47240.1] or LACS3 [AT1G64400.1] or LACS4 [AT4G23850.1] or LACS9 [AT1G77590.1] or LACS6 [AT3G05970.1] or LACS7 [AT5G27600.1]

2. octanoyl CoA ligase r0 (rxn09444_r0), EC 6.2.1.3
   ATP + CoA + octanoate → PPi + AMP + H+ + Octanoyl-CoA  (endoplasmic_Reticulum_0)
   Genes: AT4G11030 [AT4G11030.1] or LACS2 [AT1G49430.1] or LACS8 [AT2G04350.1] or LACS1 [AT2G47240.1] or LACS3 [AT1G64400.1] or LACS4 [AT4G23850.1] or LACS9 [AT1G77590.1] or LACS6 [AT3G05970.1] or LACS7 [AT5G27600.1]

3. octanoyl CoA ligase x0 (rxn09444_x0), EC 6.2.1.3
   ATP + CoA + octanoate → PPi + AMP + H+ + Octanoyl-CoA  (peroxisome_0)
   Genes: AT4G11030 [AT4G11030.1] or LACS2 [AT1G49430.1] or LACS8 [AT2G04350.1] or LACS1 [AT2G47240.1] or LACS3 [AT1G64400.1] or LACS4 [AT4G23850.1] or LACS9 [AT1G77590.1] or LACS6 [AT3G05970.1] or LACS7 [AT5G27600.1]